Organism: Kingella oralis ATCC 51147
Category: Metabolite Pathway / Metabolic
Propagated by homology from SMP0653532

Description:
The metabolism of 1-Acyl-sn-glycero-3-phosphoethanolamine compounds represents a tightly coordinated sequence of biosynthetic and degradative processes that connect lipid metabolism with central carbon pathways such as glycolysis. The pathway typically begins with the formation of glycerol 3-phosphate, generated through the NADPH-dependent reduction of dihydroxyacetone phosphate (DHAP) by glycerol-3-phosphate dehydrogenase, linking the lipid pathway to glycolytic intermediates. This glycerol 3-phosphate then serves as a foundational scaffold for phospholipid biosynthesis. In the first acylation step, glycerol-3-phosphate acyltransferase transfers an acyl group from a corresponding acyl-CoA (such as lauroyl-, myristoyl-, or palmitoyl-CoA) to the sn-1 position, producing a lysophosphatidic acid (LysoPA) species. A second acyl chain, typically unsaturated, is added at the sn-2 position by 1-acylglycerol-3-phosphate O-acyltransferase, forming a fully acylated phosphatidic acid (PA). This PA is then activated by CDP-diglyceride synthetase using cytidine triphosphate (CTP) to yield CDP-diacylglycerol (CDP-DG), a key intermediate in the biosynthesis of phospholipids. Through the action of phosphatidylserine synthase, L-serine is incorporated to form phosphatidylserine (PS), which is subsequently decarboxylated by phosphatidylserine decarboxylase to produce phosphatidylethanolamine (PE). This PE can then undergo N-acylation of its ethanolamine headgroup, catalyzed by phospholipase A1, which transfers an additional acyl group (often saturated) from an acyl-CoA to form 1-Acyl-sn-glycero-3-phosphoethanolamine (N-acyl-PE). At this point, the N-acyl-PE molecule may function as a membrane-associated signaling or structural lipid. However, it can also be routed back into central metabolism. Glycerophosphoryl diester phosphodiesterase hydrolyzes the compound to yield 1-acyl-sn-glycerol 3-phosphate, ethanolamine, and a proton. The liberated ethanolamine is further catabolized by ethanolamine ammonia-lyase, which converts it into acetaldehyde and ammonia. Acetaldehyde is then oxidized by acetaldehyde dehydrogenase in the presence of NAD⁺ and Coenzyme A to form acetyl-CoA, a core metabolic intermediate that feeds directly into the TCA cycle or glycolysis via the acetyl-CoA.

Pathway: 2-Acyl-sn-glycero-3-phosphoglycerol (N-C14:0) metabolism (SMP0695587)